Iron uptake and metabolism in an organism or community that the file does not name
Subsystem of 2774_or_mb1_mdr_rdr_dp_mb2_lib_bz_fix (JorgeAEP/JorgeEspejel_MasterThesis), a genome-scale metabolic model of an organism or community that the file does not name. It holds 10 reactions and 6 genes.
The model file names no subsystems; reactions are grouped by the subsystem or pathway that their identifiers have in BiGG, VMH, KEGG or MetaCyc, so a group may be only a fragment of its pathway.

1. Carboxymycobactin transport via ton system  extracellular
   Iron(III) chelated carboxymycobactin T (R=8 carbon, final carbon is carboxyl group) [extracellular space] + H+ [periplasm] -> Iron(III) chelated carboxymycobactin T (R=8 carbon, final carbon is carboxyl group) [periplasm] + H+ [cytosol]
   Genes: LFDGHD_01321

2. Carboxymycobactin transport via ABC system  periplasm
   ATP [cytosol] + Iron(III) chelated carboxymycobactin T (R=8 carbon, final carbon is carboxyl group) [periplasm] + H2O [cytosol] -> ADP [cytosol] + Iron(III) chelated carboxymycobactin T (R=8 carbon, final carbon is carboxyl group) [cytosol] + H+ [cytosol] + Phosphate [cytosol]
   Genes: LFDGHD_03100

3. Carboxymycobactin secretion  to periplasm
   Carboxymycobactin T (R=8 carbon, final carbon is carboxyl group) [cytosol] + H+ [periplasm] -> Carboxymycobactin T (R=8 carbon, final carbon is carboxyl group) [periplasm] + H+ [cytosol]

4. Carboxymycobactin secretion  to extracellular
   Carboxymycobactin T (R=8 carbon, final carbon is carboxyl group) [periplasm] + H+ [periplasm] -> Carboxymycobactin T (R=8 carbon, final carbon is carboxyl group) [extracellular space] + H+ [cytosol]

5. Iron transport from ferric dicitrate via ABC system  periplasm
   ATP [cytosol] + Fe(III)dicitrate [periplasm] + H2O [cytosol] -> ADP [cytosol] + Fe(III)dicitrate [cytosol] + H+ [cytosol] + Phosphate [cytosol]
   Genes: LFDGHD_03100

6. Ferric dicitrate chelation
   2 Citrate + Iron (Fe3+) <-> Fe(III)dicitrate  (cytosol)
   Genes: none (spontaneous)

7. Ferrypioverdine  Pputida specific  Ton dependent transport
   Ferrypyoverdine P putida KT2440 specific [extracellular space] + H+ [periplasm] -> Ferrypyoverdine P putida KT2440 specific [periplasm] + H+ [cytosol]
   Genes: LFDGHD_01321 or (LFDGHD_01321 and LFDGHD_03262)

8. Ferrypyoverdine  dissociation reduction  Pputida specific
   2 Ferrypyoverdine P putida KT2440 specific + Reduced pyrroloquinoline-quinone <-> 2 Fe2+ + 2 H+ + Pyrroloquinoline-quinone + 2 Pyoverdine P putida specific  (periplasm)

9. Pyoverdine export system
   ATP [cytosol] + H2O [cytosol] + Pyoverdine P putida specific [periplasm] -> ADP [cytosol] + H+ [cytosol] + Phosphate [cytosol] + Pyoverdine P putida specific [extracellular space]
   Genes: LFDGHD_02313 and LFDGHD_02880 and LFDGHD_03767

10. Ferripyoverdine complex formation  P putida KT2440 specific
   Iron (Fe3+) + Pyoverdine P putida specific <-> Ferrypyoverdine P putida KT2440 specific  (extracellular space)
   Genes: none (spontaneous)

Genes: LFDGHD_03100, LFDGHD_01321, LFDGHD_03262, LFDGHD_02313, LFDGHD_02880, LFDGHD_03767